One subsystem of AGORA2 Mycobacterium abscessus 3A 0930 S, a genome-scale metabolic model of Mycobacterium abscessus 3A 0930 S, version 2.01: 12 reactions and 18 genes.
Reactions are grouped by the subsystem they have in other AGORA2 strains.

1. adenylsuccinate lyase, EC 4.3.2.2
   N6-(1,2-Dicarboxyethyl)-AMP <-> AMP + Fumarate  (cytoplasm)
   Genes: HJ92_RS13540

2. adenylosuccinate lyase, EC 4.3.2.2
   (S)-2-[5-Amino-1-(5-phospho-D-ribosyl)imidazole-4-carboxamido]succinate <-> 5-Amino-1-(5-Phospho-D-ribosyl)imidazole-4-carboxamide + Fumarate  (cytoplasm)
   Genes: HJ92_RS13540

3. Phosphoribosylaminoimidazolecarboxamide Formyltransferase, EC 2.1.2.3
   10-Formyltetrahydrofolate + 5-Amino-1-(5-Phospho-D-ribosyl)imidazole-4-carboxamide <-> 5-Formamido-1-(5-phospho-D-ribosyl)imidazole-4-carboxamide + 5,6,7,8-Tetrahydrofolate  (cytoplasm)
   Genes: 1001719.3.647_12.peg

4. IMP Cyclohydrolase, EC 2.1.2.3, 3.5.4.10
   H2O + IMP <-> 5-Formamido-1-(5-phospho-D-ribosyl)imidazole-4-carboxamide  (cytoplasm)
   Genes: 1001719.3.647_12.peg

5. Glutamine Phosphoribosyldiphosphate Amidotransferase, EC 2.4.2.14
   L-glutamine + H2O + 5-Phospho-alpha-D-ribose 1-diphosphate -> L-glutamate + Diphosphate + 5-Phospho-beta-D-ribosylamine  (cytoplasm)
   Genes: 1001719.3.2486.peg or 1001719.3.5036.peg

6. phosphoribosylglycinamide synthetase, EC 6.3.4.13
   ATP + Glycine + 5-Phospho-beta-D-ribosylamine -> ADP + N1-(5-Phospho-D-ribosyl)glycinamide + H+ + phosphate  (cytoplasm)
   Genes: 1001719.3.2456.peg

7. phosphoribosylglycinamide formyltransferase, irreversible, EC 2.1.2.2
   10-Formyltetrahydrofolate + N1-(5-Phospho-D-ribosyl)glycinamide -> N2-Formyl-N1-(5-phospho-D-ribosyl)glycinamide + H+ + 5,6,7,8-Tetrahydrofolate  (cytoplasm)
   Genes: 1001719.3.3413_3.peg or 1001719.3.4383_4.peg or 1001719.3.646_3.peg or 1001719.3.776_4.peg

8. Phosphoribosylformylglycinamidine Synthase, EC 6.3.5.3
   ATP + N2-Formyl-N1-(5-phospho-D-ribosyl)glycinamide + L-glutamine + H2O -> ADP + 2-(Formamido)-N1-(5-phospho-D-ribosyl)acetamidine + L-glutamate + H+ + phosphate  (cytoplasm)
   Genes: 1001719.3.2471_7.peg or 1001719.3.2472_6.peg or 1001719.3.2480_5.peg

9. phosphoribosylaminoimidazole synthase, EC 6.3.3.1
   ATP + 2-(Formamido)-N1-(5-phospho-D-ribosyl)acetamidine -> ADP + 5-amino-1-(5-phospho-D-ribosyl)imidazole + 2 H+ + phosphate  (cytoplasm)
   Genes: 1001719.3.2502_8.peg

10. Phosphoribosylaminoimidazole carboxylase, EC 4.1.1.21
   5-amino-1-(5-phospho-D-ribosyl)imidazole + ATP + Bicarbonate -> 5-amino-1-(5-phospho-D-ribosyl)imidazole-4-carboxylate + ADP + H+ + phosphate  (cytoplasm)
   Genes: 1001719.3.3691_22.peg or 1001719.3.3692_9.peg

11. phosphoribosylaminoimidazolesuccinocarboxamide synthase, EC 6.3.2.6
   5-amino-1-(5-phospho-D-ribosyl)imidazole-4-carboxylate + L-aspartate + ATP -> (S)-2-[5-Amino-1-(5-phospho-D-ribosyl)imidazole-4-carboxamido]succinate + ADP + H+ + phosphate  (cytoplasm)
   Genes: 1001719.3.2463_10.peg

12. GAR transformylase-T, EC 2.1.2.-
   ATP + Formate + N1-(5-Phospho-D-ribosyl)glycinamide -> ADP + N2-Formyl-N1-(5-phospho-D-ribosyl)glycinamide + H+ + phosphate  (cytoplasm)
   Genes: HJ92_RS21605 or HJ92_RS04305

Subsystem: Purine synthesis